Phenylalanine metabolism in an organism or community that the file does not name
Subsystem of SRR9205841.asm1 (Gibbons-Lab/2021_microbiome_course_data), a genome-scale metabolic model of an organism or community that the file does not name. It holds 4 reactions and 8 genes.
The model file names no subsystems; reactions are grouped by the subsystem or pathway that their identifiers have in BiGG, VMH, KEGG or MetaCyc, so a group may be only a fragment of its pathway.

reaction | equation | compartment | EC | gene rule | PMID
PHACOAOR: Phenylacetyl-CoA oxygenase/reductase | Hydrogen + O2 + Phenylacetyl-CoA -> 1,2-Dihydroxy-1,2-dihydrophenylacetyl-CoA | cytosol | - | k141_49_26 and k141_49_27 and k141_49_28 and k141_49_29 and k141_49_30 | -
PHET: D Amino acid dehydrogenase  phe D | FAD + H2O + D-phenylalanine + 2 H+ -> FADH2 + Ammonium + Phenylpyruvate | cytosol | - | k141_453_431 | -
PHYCBOXL: L-Phenylalanine carboxy-lyase | H+ + L-Phenylalanine -> CO2 + Phenethylamine | cytosol | 4.1.1.28, 4.1.1.53 | k141_167_17 | -
PEAMNO: Phenethylamine oxidase | H2O + O2 + Phenethylamine -> Hydrogen peroxide + Ammonium + Phenylacetaldehyde | cytosol | 1.4.3.21, 1.4.3.22, 1.4.3.4, 1.4.3.6 | k141_279_44 | -